One subsystem of E. coli iJR904 (bioasp/meneco-pp), a genome-scale metabolic model of an organism or community that the file does not name: 3 reactions.
The model file names no subsystems; reactions are grouped by the subsystem or pathway that their identifiers have in BiGG, VMH, KEGG or MetaCyc, so a group may be only a fragment of its pathway.

1. Fatty acid oxidation (tetradecanoate)
   ATP C10H12N5O13P3 + 7 CoA + 6 FAD + 6 H2O + 6 NAD+ + Tetradecanoate (n-C14:0) → 6 H+ + 6 FADH2 + Diphosphate + AMP C10H12N5O7P + 7 Acetyl-CoA + 6 NADH  (cytosol)

2. Fatty acid oxidation (n-C16:0)
   ATP C10H12N5O13P3 + 8 CoA + 7 FAD + 7 H2O + Hexadecanoate (n-C16:0) + 7 NAD+ → 7 H+ + 7 FADH2 + Diphosphate + AMP C10H12N5O7P + 8 Acetyl-CoA + 7 NADH  (cytosol)

3. Fatty acid oxidation (octadecanoate)
   ATP C10H12N5O13P3 + 9 CoA + 8 FAD + 8 H2O + 8 NAD+ + Octadecanoate (n-C18:0) → 8 H+ + 8 FADH2 + Diphosphate + AMP C10H12N5O7P + 9 Acetyl-CoA + 8 NADH  (cytosol)

Subsystem: Fatty Acid Metabolism